AGORA 1.03 Bifidobacterium bifidum S17: Peptide metabolism
Organism: Bifidobacterium bifidum S17
18 reactions and 3 genes.

- L-alanyl-L-aspartate + H2O ⇌ L-alanine + L-aspartate(1-) in the cytosol. Hydrolysis of L-alanyl-L-aspartate, encoded by 883062.8.peg.1213 or 883062.8.peg.481 or 883062.8.peg.1213 or 883062.8.peg.1401.
- L-alanyl-L-glutamine + H2O ⇌ L-alanine + L-glutamine in the cytosol. Hydrolysis of L-alanyl-L-glutamine, encoded by 883062.8.peg.1213 or 883062.8.peg.481 or 883062.8.peg.1213 or 883062.8.peg.1401.
- L-alanyl-L-glutamate + H2O ⇌ L-alanine + L-glutamate(1-) in the cytosol. Hydrolysis of L-alanyl-L-glutamate, encoded by 883062.8.peg.1213 or 883062.8.peg.481 or 883062.8.peg.1213 or 883062.8.peg.1401.
- L-alanylglycine + H2O ⇌ L-alanine + Glycine in the cytosol. Hydrolysis of L-alanylglycine, encoded by 883062.8.peg.1213 or 883062.8.peg.481 or 883062.8.peg.1213 or 883062.8.peg.1401.
- L-alanyl-L-histidine + H2O ⇌ L-alanine + L-histidine in the cytosol. Hydrolysis of L-alanyl-L-histidine, encoded by 883062.8.peg.1213 or 883062.8.peg.481 or 883062.8.peg.1213 or 883062.8.peg.1401.
- L-alanyl-L-leucine + H2O ⇌ L-alanine + L-leucine in the cytosol. Hydrolysis of L-alanyl-L-leucine, encoded by 883062.8.peg.1213 or 883062.8.peg.481 or 883062.8.peg.1213 or 883062.8.peg.1401.
- L-alanyl-L-threonine + H2O ⇌ L-alanine + L-threonine in the cytosol. Hydrolysis of L-alanyl-L-threonine, encoded by 883062.8.peg.1213 or 883062.8.peg.481 or 883062.8.peg.1213 or 883062.8.peg.1401.
- H2O + L-methionyl-L-alanine ⇌ L-alanine + L-methionine in the cytosol. Hydrolysis of L-methionyl-L-alanine, encoded by 883062.8.peg.1401 or 883062.8.peg.481 or 883062.8.peg.1213 or 883062.8.peg.1213.
- Glycyl-L-methionine + H2O ⇌ Glycine + L-methionine in the cytosol. Hydrolysis of Glycyl-L-methionine, encoded by 883062.8.peg.1213 or 883062.8.peg.481 or 883062.8.peg.1213 or 883062.8.peg.1401.
- Glycyl-L-asparagine + H2O ⇌ L-asparagine + Glycine in the cytosol. Hydrolysis of Glycyl-L-asparagine, encoded by 883062.8.peg.1213 or 883062.8.peg.481 or 883062.8.peg.1213 or 883062.8.peg.1401.
- Glycyl-L-aspartate + H2O ⇌ L-aspartate(1-) + Glycine in the cytosol. Hydrolysis of Glycyl-L-aspartate, encoded by 883062.8.peg.1213 or 883062.8.peg.481 or 883062.8.peg.1213 or 883062.8.peg.1401.
- Glycyl-L-glutamine + H2O ⇌ L-glutamine + Glycine in the cytosol. Hydrolysis of Glycyl-L-glutamine, encoded by 883062.8.peg.1213 or 883062.8.peg.481 or 883062.8.peg.1213 or 883062.8.peg.1401.
- Glycyl-L-glutamate + H2O ⇌ L-glutamate(1-) + Glycine in the cytosol. Hydrolysis of Glycyl-L-glutamate, encoded by 883062.8.peg.1213 or 883062.8.peg.481 or 883062.8.peg.1213 or 883062.8.peg.1401.
- Glycylleucine + H2O ⇌ Glycine + L-leucine in the cytosol. Hydrolysis of Glycylleucine (EC 3.4.11.2), encoded by 883062.8.peg.1213 or 883062.8.peg.481 or 883062.8.peg.1213 or 883062.8.peg.1401.
- Glycylphenylalanine + H2O ⇌ Glycine + L-phenylalanine in the cytosol. Hydrolysis of Glycylphenylalanine (EC 3.4.11.2, 3.4.13), encoded by 883062.8.peg.1213 or 883062.8.peg.481 or 883062.8.peg.1213 or 883062.8.peg.1401.
- Glycylproline + H2O ⇌ Glycine + L-proline in the cytosol. Hydrolysis of Prolylglycine (EC 3.4.13.18), encoded by 883062.8.peg.1213 or 883062.8.peg.481 or 883062.8.peg.1213 or 883062.8.peg.1401.
- Glycyl-L-tyrosine + H2O ⇌ Glycine + L-tyrosine in the cytosol. Hydrolysis of Glycyl-L-tyrosine, encoded by 883062.8.peg.1213 or 883062.8.peg.481 or 883062.8.peg.1213 or 883062.8.peg.1401.
- Gly-Cys + H2O → L-cysteine + Glycine in the cytosol. Gly-Cys aminopeptidase, encoded by 883062.8.peg.1213 or 883062.8.peg.481 or 883062.8.peg.1213 or 883062.8.peg.1401.